Cofactor and Prosthetic Group Biosynthesis, FeS clusters metabolism in an organism or community that the file does not name
Subsystem of 17453 (SBRG/Pseudomonas_putida_GEMs), a genome-scale metabolic model of an organism or community that the file does not name. It holds 3 reactions and 5 genes.
The model file names no subsystems; reactions are grouped by the subsystem or pathway that their identifiers have in BiGG, VMH, KEGG or MetaCyc, so a group may be only a fragment of its pathway.

1. ISC 2Fe 2S Synthesis (I2FE2SSfdx)
   2 Ferredoxin oxided form 2Fe 2S + 2 Fe2+ + 2 IscS with bound sulfur + IscU scaffold protein → 2 Ferredoxin oxided form 2Fe 2S + 4 H+ + 2 IscS sulfur acceptor protein + IscU with bound [2Fe-2S] cluster  (cytosol)
   Genes: PP_0847 and PP_0844 and (PP_0842 or PP_2435) and PP_0843

2. ISC 2Fe 2S Synthesis II (I2FE2SS2fdx)
   2 Ferredoxin oxided form 2Fe 2S + 2 Fe2+ + 2 IscS with bound sulfur + IscU with bound [2Fe-2S] cluster → 2 Ferredoxin oxided form 2Fe 2S + 4 H+ + 2 IscS sulfur acceptor protein + IscU with two bound [2Fe-2S] clusters  (cytosol)
   Genes: PP_0847 and PP_0844 and (PP_0842 or PP_2435) and PP_0843

3. ISC 4Fe 4S Reduction (I4FE4SRfdx)
   2 Ferredoxin oxided form 2Fe 2S + 4 H+ + IscU with two bound [2Fe-2S] clusters → 2 Ferredoxin oxided form 2Fe 2S + IscU with bound [4Fe-4S] cluster  (cytosol)
   Genes: PP_0847 and PP_0843